AGORA2 Campylobacter coli 1909: Lipopolysaccharide biosynthesis
Organism: Campylobacter coli 1909
30 reactions and 20 genes.

1. 3-deoxy-D-manno-octulosonic-acid 8-phosphate synthease, reversible, EC 2.5.1.55
   D-Arabinose 5-phosphate + H2O + Phosphoenolpyruvate <=> 3-Deoxy-D-manno-octulosonate 8-phosphate + phosphate  (cytosol)
   Genes: CCO55_RS06445

2. 3-deoxy-manno-octulosonate-8-phosphatase, EC 3.1.3.45
   H2O + 3-Deoxy-D-manno-octulosonate 8-phosphate => 3-Deoxy-D-manno-2-octulosonate + phosphate  (cytosol)
   Genes: FOC43_RS04305 [WP_002776387.1] or CCO55_RS01710

3. 3-deoxy-manno-octulosonate cytidylyltransferase, EC 2.7.7.38
   CTP + 3-Deoxy-D-manno-2-octulosonate => CMP-3-deoxy-D-manno-octulosonate + Diphosphate  (cytosol)
   Genes: (WP_002780354.1 or CCO55_RS03885) or (CCO55_RS06170 or WP_002806265.1)

4. 3-deoxy-D-manno-octulosonic acid transferase, EC 2.4.99.13
   CMP-3-deoxy-D-manno-octulosonate + KDO-lipid IV(A) <=> CMP + H+ + KDO(2)-lipid IV(A)  (cytosol)

5. Endotoxin Synthesis (lauroyl transferase), EC 2.3.1.-
   Dodecanoyl-ACP (n-C12:0ACP) + KDO(2)-lipid IV(A) => acyl carrier protein + KDO(2)-lipid IV(A) with laurate  (cytosol)
   Genes: CCO55_RS04535

6. Endotoxin Synthesis (myristoyl transferase), EC 2.3.1.-
   KDO(2)-lipid IV(A) with laurate + Myristoyl-ACP (n-C14:0ACP) => acyl carrier protein + KDO(2)-lipid (A)  (cytosol)

7. heptosyltransferase I (LPS core synthesis), EC 2.4.1.-
   ADP-L-glycero-D-manno-heptose + KDO(2)-lipid (A) => ADP + H+ + heptosyl-kdo2-lipidA  (cytosol)
   Genes: WP_002806628.1 or CCO55_RS04530

8. heptosyltransferase II (LPS core synthesis), EC 2.4.1.-
   ADP-L-glycero-D-manno-heptose + heptosyl-kdo2-lipidA => ADP + H+ + heptosyl-heptosyl-kdo2-lipidA  (cytosol)
   Genes: CCO55_RS05805

9. LPS heptose kinase I (LPS core synthesis), EC 2.7.1.166
   ATP + heptosyl-heptosyl-kdo2-lipidA => ADP + H+ + phospho-heptosyl-heptosyl-kdo2-lipidA  (cytosol)

10. heptosyltransferase III (LPS core synthesis), EC 2.4.1.-
   ADP-L-glycero-D-manno-heptose + phospho-heptosyl-heptosyl-kdo2-lipidA => ADP + H+ + heptosyl-phospho-heptosyl-heptosyl-kdo2-lipidA  (cytosol)

11. LPS heptose kinase II (LPS core synthesis), EC 2.7.1.167
   ATP + heptosyl-phospho-heptosyl-heptosyl-kdo2-lipidA => ADP + H+ + phospho-heptosyl-phospho-heptosyl-heptosyl-kdo2-lipidA  (cytosol)

12. 3-deoxy-D-manno-octulosonic acid transferase III (LPS core biosynthesis), EC 2.4.99.12
   CMP-3-deoxy-D-manno-octulosonate + phospho-heptosyl-phospho-heptosyl-heptosyl-kdo2-lipidA => CMP + H+ + kdo-phospho-heptosyl-phospho-heptosyl-heptosyl-kdo2-lipidA  (cytosol)

13. rhamnosyltransferase I (LPS core biosynthesis), EC 2.4.1.-
   dTDP-L-rhamnose + kdo-phospho-heptosyl-phospho-heptosyl-heptosyl-kdo2-lipidA => dTDP + H+ + inner core oligosaccharide lipid A (E coli)  (cytosol)

14. glucosyltransferase I (LPS core synthesis), EC 2.4.1.-
   inner core oligosaccharide lipid A (E coli) + UDPglucose => glucosyl-inner core oligosaccharide lipid A + H+ + UDP  (cytosol)

15. galactosyltransferase I (LPS core synthesis), EC 2.4.1.-
   glucosyl-inner core oligosaccharide lipid A + UDPglucose => galactosyl-glucosyl-inner core oligosaccharide lipid A + H+ + UDP  (cytosol)

16. glucosyltransferase II (LPS core synthesis), EC 2.4.1.-
   galactosyl-glucosyl-inner core oligosaccharide lipid A + UDPglucose => glucosyl-galactosyl-glucosyl-inner core oligosaccharide lipid A + H+ + UDP  (cytosol)

17. glucosyltransferase III (LPS core synthesis), EC 2.4.1.-
   glucosyl-galactosyl-glucosyl-inner core oligosaccharide lipid A + UDPglucose => glucosyl-glucosyl-galactosyl-glucosyl-inner core oligosaccharide lipid A + H+ + UDP  (cytosol)

18. heptosyltransferase IV (LPS core synthesis), EC 2.4.1.56
   ADP-L-glycero-D-manno-heptose + glucosyl-glucosyl-galactosyl-glucosyl-inner core oligosaccharide lipid A => ADP + core oligosaccharide lipid A + H+  (cytosol)

19. 3-deoxy-D-manno-octulosonic acid transferase, EC 2.4.99.12
   CMP-3-deoxy-D-manno-octulosonate + 2,3,23-Tetrakis(beta-hydroxymyristoyl)-D-glucosaminyl-1,6-beta-D-glucosamine 1,4-bisphosphate => CMP + H+ + KDO-lipid IV(A)  (cytosol)

20. sedoheptulose 7-phosphate isomerase (reversible), EC 5.3.1.-
   Sedoheptulose 7-phosphate <=> D-Glycero-D-manno-heptose 7-phosphate  (cytosol)

21. D-glycero-D-manno-heptose 7-phosphate kinase, EC 2.7.1.167, 2.7.7.70
   ATP + D-Glycero-D-manno-heptose 7-phosphate => ADP + D-Glycero-D-manno-heptose 1,7-bisphosphate + H+  (cytosol)

22. D-glycero-D-manno-heptose 1,7-bisphosphate phosphatase, EC 3.1.3.82, 3.1.3.83
   D-Glycero-D-manno-heptose 1,7-bisphosphate + H2O => D-Glycero-D-manno-heptose 1-phosphate + phosphate  (cytosol)
   Genes: CCO55_RS05780

23. D-glycero-D-manno-hepose 1-phosphate adenyltransferase, EC 2.7.1.167, 2.7.7.70
   ATP + D-Glycero-D-manno-heptose 1-phosphate + H+ => ADP-D-glycero-D-manno-heptose + Diphosphate  (cytosol)

24. ADP-D-glycero-D-manno-heptose epimerase, EC 5.1.3.20
   ADP-D-glycero-D-manno-heptose => ADP-L-glycero-D-manno-heptose  (cytosol)
   Genes: CCO55_RS05785

25. dTDP-4-dehydrorhamnose reductase, reversible, EC 1.1.1.133
   dTDP-4-dehydro-6-deoxy-L-mannose(2-) + H+ + NADPH <=> dTDP-L-rhamnose + NADP+  (cytosol)

26. UDP-3-O-acetylglucosamine deacetylase, EC 3.5.1.108
   H2O + UDP-3-O-(3-hydroxytetradecanoyl)-N-acetylglucosamine => Acetate + UDP-3-O-(3-hydroxytetradecanoyl)-D-glucosamine  (cytosol)
   Genes: lpxC [WP_002778660.1] or CCO55_RS04760

27. UDP-3-O-(3-hydroxymyristoyl)glucosamine acyltransferase, EC 2.3.1.191
   (R)-3-Hydroxytetradecanoyl-[acyl-carrier protein] + UDP-3-O-(3-hydroxytetradecanoyl)-D-glucosamine => acyl carrier protein + H+ + UDP-2,3-bis(3-hydroxytetradecanoyl)glucosamine  (cytosol)
   Genes: CCO55_RS03245

28. Lipid A disaccaride synthase, EC 2.4.1.182
   2,3-Bis(3-hydroxytetradecanoyl)-beta-D-glucosaminyl 1-phosphate + UDP-2,3-bis(3-hydroxytetradecanoyl)glucosamine => H+ + Lipid A Disaccharide + UDP  (cytosol)
   Genes: WP_002778080.1 or CCO55_RS02185

29. Tetraacyldisaccharide 4kinase, EC 2.7.1.130
   ATP + Lipid A Disaccharide => ADP + H+ + 2,3,23-Tetrakis(beta-hydroxymyristoyl)-D-glucosaminyl-1,6-beta-D-glucosamine 1,4-bisphosphate  (cytosol)
   Genes: WP_002783776.1 or CCO55_RS03895

30. UDP-sugar hydrolase, EC 3.6.1.45
   H2O + UDP-2,3-bis(3-hydroxytetradecanoyl)glucosamine => 2 H+ + 2,3-Bis(3-hydroxytetradecanoyl)-beta-D-glucosaminyl 1-phosphate + UMP  (cytosol)